arg_ana (SBRG/MetPath): Glyoxylate Metabolism
Organism: Escherichia coli str. K-12 substr. MG1655
4 reactions and 4 genes.

1. Glyoxalate carboligase (GLXCL), EC 4.1.1.47
   2 Glyoxylate + H+ => 2-Hydroxy-3-oxopropanoate + CO2  (cytosol)
   Genes: gcl [b0507]

2. Glycerate kinase (GLYCK), EC 2.7.1.31
   ATP + (R)-Glycerate => 3-Phospho-D-glycerate + ADP + H+  (cytosol)
   Genes: glxK [b0514]

3. Glycolate dehydrogenase (NAD) (GLYCLTDx), EC 1.1.1.26, 1.1.1.29, 1.1.1.79
   Glyoxylate + H+ + NADH => Glycolate + NAD+  (cytosol)
   Genes: ghrB [b3553] or ghrA [b1033]

4. Glycolate dehydrogenase (NADP) (GLYCLTDy), EC 1.1.1.79
   Glyoxylate + H+ + NADPH => Glycolate + NADP+  (cytosol)
   Genes: ghrA [b1033] or ghrB [b3553]

Genes: gcl, glxK, ghrB, ghrA